AGORA2 Escherichia coli KTE45: Thiamine metabolism
Organism: Escherichia coli KTE45
15 reactions and 23 genes.

- 5-amino-1-(5-phospho-D-ribosyl)imidazole + H2O -> 4-Amino-5-hydroxymethyl-2-methylpyrimidine + glycolaldehyde + 0.5 O2 + phosphate in the cytosol. 4-amino-5-hydroxymethyl-2-methylpyrimidine synthetase, encoded by WGK_RS21935.
- 4-Amino-5-hydroxymethyl-2-methylpyrimidine + ATP -> 4-Amino-2-methyl-5-phosphomethylpyrimidine + ADP + H+ in the cytosol. hydroxymethylpyrimidine kinase (ATP) (EC 2.7.1.49), encoded by WGK_RS09565.
- 4-Amino-2-methyl-5-phosphomethylpyrimidine + ATP -> 2-Methyl-4-amino-5-hydroxymethylpyrimidine diphosphate + ADP in the cytosol. phosphomethylpyrimidine kinase (EC 2.7.4.7), encoded by 1169362.3.2760_18.peg.
- 2-Methyl-4-amino-5-hydroxymethylpyrimidine diphosphate + 4-Methyl-5-(2-phosphoethyl)-thiazole + H+ -> Diphosphate + Thiamin monophosphate in the cytosol. thiamine-phosphate diphosphorylase (EC 2.5.1.3), encoded by WGK_RS21940.
- H2O + Thiamin monophosphate -> phosphate + Thiamin in the cytosol. Thiamin Phosphatase (EC 3.1.3.1, 3.1.3.100, 3.1.3.2), encoded by WP_001350296.1.
- ATP + Thiamin -> ADP + H+ + Thiamin monophosphate in the cytosol. thiamine kinase (EC 2.7.1.89), encoded by WP_001116595.1 or WGK_RS14380.
- ATP + Thiamin monophosphate -> ADP + Thiamine diphosphate in the cytosol. thiamine-phosphate kinase (EC 2.7.4.16), encoded by WGK_RS17940 or WP_000742109.1.
- 2-Methyl-4-amino-5-hydroxymethylpyrimidine diphosphate + 4-Methyl-5-[2-(phosphonooxy)ethyl]-1,3-thiazole-2-carboxylate + 2 H+ <-> CO2 + Diphosphate + Thiamin monophosphate in the cytosol. Thiamine-phosphate diphosphorylase, encoded by 1169362.3.158_5.peg.
- H2O + Thiamin -> 4-Amino-5-hydroxymethyl-2-methylpyrimidine + 4-Methyl-5-(2-hydroxyethyl)-thiazole + H+ in the cytosol. thiaminase (EC 3.5.99.2), encoded by WP_001237072.1 or WGK_RS16870 or WP_000766886.1.
- 4-Methyl-5-(2-hydroxyethyl)-thiazole + ATP -> 4-Methyl-5-(2-phosphoethyl)-thiazole + ADP + H+ in the cytosol. hydroxyethylthiazole kinase (EC 2.7.1.50), encoded by WP_001195620.1 or WGK_RS09560.
- 5-amino-1-(5-phospho-D-ribosyl)imidazole + H2O + NAD+ -> 4-Amino-2-methyl-5-phosphomethylpyrimidine + 2 Formate + 3 H+ + NADH in the cytosol. 4-amino-2-methyl-5-phosphomethylpyrimidine synthetase, no gene assigned.
- 5-amino-1-(5-phospho-D-ribosyl)imidazole + S-Adenosyl-L-methionine -> 4-Amino-2-methyl-5-phosphomethylpyrimidine + carbon monoxide + 5-Deoxyadenosine + Formate + 2 H+ + L-methionine in the cytosol. 4-amino-2-methyl-5-phosphomethylpyrimidine synthetase, encoded by 1169362.3.159_16.peg.
- Adenylyl-[ThiS protein] + S-sulfanylcysteine-[IscS protein] + NADPH <-> AMP + HS-[IscS protein] + NADP+ + Thiocarboxy-[ThiS protein] in the cytosol. tRNA uracil 4-sulfurtransferase, encoded by 1169362.3.1003_15.peg.
- 1-deoxy-D-xylulose 5-phosphate + Iminoglycine + Thiocarboxy-[ThiS protein] <-> 2-[(2R,5Z)-2-Carboxy-4-methylthiazol-5(2H)-ylidene]ethyl phosphate + 2 H2O + H+ + [ThiS protein] in the cytosol. Thiazole synthase, encoded by 1169362.3.155.peg.
- ATP + L-cysteine + 1-deoxy-D-xylulose 5-phosphate + L-tyrosine -> 4-Hydroxy-benzyl alcohol + 4-Methyl-5-(2-phosphoethyl)-thiazole + L-alanine + AMP + CO2 + H2O + H+ + Diphosphate in the cytosol. thiazole phosphate synthesis, encoded by WGK_RS21955 and (WP_001166248.1 or WGK_RS21950) and WP_000144575.1 and unknown gene and WGK_RS21945 and unknown gene.

Genes: WGK_RS21935, 1169362.3.159_16.peg, 1169362.3.155.peg, WP_001195620.1, WGK_RS09560, WGK_RS09565, 1169362.3.2760_18.peg, 1169362.3.1003_15.peg, WP_001350296.1, WGK_RS21955, WP_001166248.1, WGK_RS21950, WP_000144575.1, WGK_RS21945, WP_001116595.1, WGK_RS14380, WP_001237072.1, WGK_RS16870, WP_000766886.1, WGK_RS17940, WP_000742109.1, WGK_RS21940, 1169362.3.158_5.peg